Glycine Biosynthesis in an organism or community that the file does not name
Subsystem of no_parentheses (marichards/methanococcus), a genome-scale metabolic model of an organism or community that the file does not name. It holds 3 reactions and 1 gene.

- L-Threonine + NAD -> H + NADH + L-2-Amino-acetoacetate in the cytoplasm. L-Threonine:NAD+ oxidoreductase (EC 1.1.1.103), no gene assigned.
- CoA + L-2-Amino-acetoacetate -> Acetyl-CoA + Glycine in the cytoplasm. Succinyl-CoA:glycine C-succinyl-transferase(decarboxylating) (EC 2.3.1.29, 2.3.1.37), encoded by mmp1574.
- L-Threonine -> Glycine + Acetaldehyde in the cytoplasm. L-Threonine acetaldehyde-lyase (EC 4.1.2.5), no gene assigned.